One subsystem of Betaproteobacteria_bacterium (AuReMe/HoloInteract), a genome-scale metabolic model of Betaproteobacteria bacterium: 3 reactions and 3 genes.

1. dihydrofolate reductase
   a 7,8-dihydrofolate + NADPH + H+ -> a tetrahydrofolate + NADP+  (cytosol)
   Genes: IPN24_05830

2. dihydropteroate synthase
   (7,8-dihydropterin-6-yl)methyl diphosphate + 4-aminobenzoate -> 7,8-dihydropteroate + diphosphate  (cytosol)
   Genes: IPN24_04510

3. bifunctional tetrahydrofolate synthase/dihydrofolate synthase
   L-glutamate + 7,8-dihydropteroate + ATP -> H+ + 7,8-dihydrofolate monoglutamate + phosphate + ADP  (cytosol)
   Genes: IPN24_13220

Subsystem: tetrahydrofolate biosynthesis